# Cardiolipin Biosynthesis CL(16:1(9Z)/18:1(9Z)/22:5(7Z,10Z,13Z,16Z,19Z)/18:0) (SMP0641011)

Organism: Rattus norvegicus
Category: Metabolite Pathway / Metabolic
Propagated by homology from SMP0210164

## Description
Cardiolipin (CL) is an important component of the inner mitochondrial membrane where it constitutes about 20% of the total lipid composition. It is essential for the optimal function of numerous enzymes that are involved in mitochondrial energy metabolism (Wikipedia). Cardiolipin biosynthesis occurs mainly in the mitochondria, but there also exists an alternative synthesis route for CDP-diacylglycerol that takes place in the endoplasmic reticulum. This second route may supplement this pathway. All membrane-localized enzymes are coloured dark green in the image. First, dihydroxyacetone phosphate (or glycerone phosphate) from glycolysis is used by the cytosolic enzyme glycerol-3-phosphate dehydrogenase [NAD(+)] to synthesize sn-glycerol 3-phosphate. Second, the mitochondrial outer membrane enzyme glycerol-3-phosphate acyltransferase esterifies an acyl-group to the sn-1 position of sn-glycerol 3-phosphate to form 1-acyl-sn-glycerol 3-phosphate (lysophosphatidic acid or LPA). Third, the enzyme 1-acyl-sn-glycerol-3-phosphate acyltransferase converts LPA into phosphatidic acid (PA or 1,2-diacyl-sn-glycerol 3-phosphate) by esterifying an acyl-group to the sn-2 position of the glycerol backbone. PA is then transferred to the inner mitochondrial membrane to continue cardiolipin synthesis. Fourth, magnesium-dependent phosphatidate cytidylyltransferase catalyzes the conversion of PA into CDP-diacylglycerol. Fifth, CDP-diacylglycerol--glycerol-3-phosphate 3-phosphatidyltransferase synthesizes phosphatidylglycerophosphate (PGP). Sixth, phosphatidylglycerophosphatase and protein-tyrosine phosphatase dephosphorylates PGP to form phosphatidylglycerol (PG). Last, cardiolipin synthase catalyzes the synthesis of cardiolipin by transferring a phosphatidyl group from a second CDP-diacylglycerol to PG. It requires a divalent metal cation cofactor.

## References
PMID 15057822, PMID 22673903, PMID 15489334, PMID 15632090